Butanoate metabolism in Bhargavaea cecembensis B C2
Subsystem of EMBL GEMs Bhargavaea cecembensis B C2, a genome-scale metabolic model of Bhargavaea cecembensis B C2. It holds 3 reactions and 1 gene.
The model file names no subsystems; reactions are grouped by the subsystem or pathway that their identifiers have in BiGG, VMH, KEGG or MetaCyc, so a group may be only a fragment of its pathway.

1. Acetoin dehydrogenase (ACTD), EC 1.1.1.303
   NAD+ + R Acetoin => H+ + NADH + Diacetyl  (cytosol)
   Genes: WP_040224905.1

2. Acetoin dehydrogenase (ACTDa)
   NADP+ + R Acetoin => H+ + NADPH + Diacetyl  (cytosol)
   Genes: WP_040224905.1

3. HCO3 equilibration reaction (HCO3E), EC 4.2.1.1
   CO2 + H2O <=> H+ + Bicarbonate  (cytosol)
   Genes: none (spontaneous)